One subsystem of AGORA2 Arcobacter butzleri 7h1h, a genome-scale metabolic model of Arcobacter butzleri 7h1h, version 2.01: 7 reactions and 6 genes.

1. 5aizc decarboxylase, EC 4.1.1.21
   5-amino-1-(5-phospho-D-ribosyl)imidazole-4-carboxylate + H+ => 5-amino-1-(5-phospho-D-ribosyl)imidazole + CO2  (cytosol)
   Genes: (A7H1H_RS10295 and A7H1H_RS09390) or A7H1H_RS10295 or A7H1H_RS09390

2. 5-Hydroxyisourate amidohydrolase
   5-Hydroxyisourate + H2O <=> 5-Hydroxy-2-oxo-4-ureido-2,5-dihydro-1H-imidazole-5-carboxylate + H+  (cytosol)
   Genes: WP_020847245.1 or A7H1H_RS01005

3. Purine-Nucleoside Phosphorylase (Deoxyadenosine), EC 2.4.2.1
   2-deoxyadenosine + phosphate <=> 2-Deoxy-D-ribose 1-phosphate + Adenine  (cytosol)
   Genes: A7H1H_RS00285

4. Purine-Nucleoside Phosphorylase (Deoxyguanosine), EC 2.4.2.1, 2.4.2.4
   Deoxyguanosine + phosphate <=> 2-Deoxy-D-ribose 1-phosphate + Guanine  (cytosol)
   Genes: A7H1H_RS00285

5. Purine-Nucleoside Phosphorylase (Deoxyinosine), EC 2.4.2.1, 2.4.2.4
   Deoxyinosine + phosphate <=> 2-Deoxy-D-ribose 1-phosphate + Hypoxanthine  (cytosol)
   Genes: A7H1H_RS00285

6. Purine-Nucleoside Phosphorylase (Inosine), EC 2.4.2.1, 2.4.2.15
   Inosine + phosphate <=> Hypoxanthine + alpha-D-Ribose 1-phosphate  (cytosol)
   Genes: A7H1H_RS00285 or WP_004510923.1

7. Purine-Nucleoside Phosphorylase (Guanosine), EC 2.4.2.1, 2.4.2.15
   Guanosine + phosphate <=> Guanine + alpha-D-Ribose 1-phosphate  (cytosol)
   Genes: A7H1H_RS00285 or WP_004510923.1

Subsystem: Purine catabolism